Pathway: alpha-Linolenic acid metabolism - Chryseobacterium sp. PCH239
KEGG pathway chrh00592
Organism: Chryseobacterium sp. PCH239 (Prokaryotes > Bacteria > Bacteroidota > Chryseobacterium)
Derived from the reference map by orthology, which does not show that the pathway is active here.
Class: Metabolism > Lipid metabolism

## Reactions
* 3-Oxo-OPC8-CoA => OPC6-CoA. OPC6-CoA + Acetyl-CoA <=> CoA + 3-Oxo-OPC8-CoA (R07891, EC 2.3.1.16). Catalysed by acetyl-CoA acyltransferase: KBP46_04600.
* 3-Oxo-OPC6-CoA => OPC4-CoA. OPC4-CoA + Acetyl-CoA <=> CoA + 3-Oxo-OPC6-CoA (R07895, EC 2.3.1.16). Catalysed by acetyl-CoA acyltransferase: KBP46_04600.
* 3-Oxo-OPC4-CoA => (+)-7-Isojasmonic acid CoA. (+)-7-Isojasmonic acid CoA + Acetyl-CoA <=> CoA + 3-Oxo-OPC4-CoA (R07899, EC 2.3.1.16). Catalysed by acetyl-CoA acyltransferase: KBP46_04600.
